Urea cycle in Staphylococcus aureus M0628
Subsystem of AGORA2 Staphylococcus aureus M0628, a genome-scale metabolic model of Staphylococcus aureus M0628, version 2.01. It holds 6 reactions and 7 genes.

- Acetyl-CoA + L-glutamate => N-acetyl-L-glutamate(2-) + CoA + H+ in the cytosol. N-acetylglutamate synthase (EC 2.3.1.1), encoded by 1158461.3.2352_19_1.peg or 1158461.3.2352_19_1.peg. MetaNetX MNXR30582.
- N(2)-acetyl-L-ornithine + H2O <=> Acetate + Ornithine in the cytosol. Acetylornithine deacetylase, reversible (EC 3.5.1.14, 3.5.1.16), encoded by 1158461.3.2354.peg or 1158461.3.378_8.peg. MetaNetX MNXR30607.
- Carbamoyl phosphate + Ornithine <=> L-citrulline + H+ + phosphate in the cytosol. ornithine carbamoyltransferase (EC 2.1.3.3), encoded by 1158461.3.2098_21.peg or 1158461.3.587_21.peg. MetaNetX MNXR51003.
- 2-acetamido-5-oxopentanoate + NADP+ + phosphate <=> N-acetyl-L-gamma-glutamyl phosphate(3-) + H+ + NADPH in the cytosol. N-acetyl-g-glutamyl-phosphate reductase (EC 1.2.1.38), encoded by 1158461.3.2351.peg. MetaNetX MNXR571.
- L-arginine + H2O => Ornithine + Urea in the cytosol. Arginase (EC 3.5.3.1), encoded by U5C_RS12195. Rhea 20572; KEGG R00551; MetaNetX MNXR95945.
- S-Adenosylmethioninamine + Putrescine => 5-Methylthioadenosine + H+ + Spermidine in the cytosol. Spermidine Synthase (EC 2.5.1.16), no gene assigned. KEGG R01920; MetaNetX MNXR95860.

Genes: 1158461.3.2352_19_1.peg, 1158461.3.2354.peg, 1158461.3.378_8.peg, 1158461.3.2351.peg, U5C_RS12195, 1158461.3.2098_21.peg, 1158461.3.587_21.peg